Exchange and demand reactions in Plasmodium cynomolgi strain B
Subsystem of Plasmodium cynomolgi strain B_GCF_000321355.1.faa (wupeng1998/PEAR), a genome-scale metabolic model of Plasmodium cynomolgi strain B. It holds 3 reactions.

Boundary reactions, extracellular space, both ways: Myo-Inositol; Propanoyl phosphate.

Boundary reactions, cytosol, leaves the system: 4-Hydroxy-benzyl alcohol.